Vitamin B6 metabolism in an organism or community that the file does not name
Subsystem of Lactobacillus_SEED_model (itsamit/BovineGut), a genome-scale metabolic model of an organism or community that the file does not name. It holds 7 reactions and 5 genes.
The model file names no subsystems; reactions are grouped by the subsystem or pathway that their identifiers have in BiGG, VMH, KEGG or MetaCyc, so a group may be only a fragment of its pathway.

1. D-erythrose 4-phosphate:NAD+ oxidoreductase, EC 1.2.1.72
   H2O + NAD + D-Erythrose4-phosphate => NADH + 2 H+ + 4-Phosphoerythronate  (cytosol_0)
   Genes: fig|6666666.1104740.peg.468

2. ATP:pyridoxal 5'-phosphotransferase, EC 2.7.1.35
   ATP + Pyridoxal <=> ADP + Pyridoxal phosphate + H+  (cytosol_0)
   Genes: fig|6666666.1104740.peg.552 or fig|6666666.1104740.peg.1368

3. O-Phospho-4-hydroxy-L-threonine phospho-lyase (adding water), EC 4.2.3.1
   H2O + 4-(Phosphonooxy)-threonine => Phosphate + 4-Hydroxy-L-threonine  (cytosol_0)
   Genes: fig|6666666.1104740.peg.1366

4. ATP pyridoxine 5 phosphotransferase, EC 2.7.1.-, 2.7.1.35
   ATP + Pyridoxol <=> ADP + H+ + Pyridoxine phosphate  (cytosol_0)
   Genes: fig|6666666.1104740.peg.552 or fig|6666666.1104740.peg.1368

5. ATP:pyridoxal 5'-phosphotransferase, EC 2.7.1.35
   ATP + PM <=> ADP + H+ + Pyridoxamine phosphate  (cytosol_0)
   Genes: fig|6666666.1104740.peg.552 or fig|6666666.1104740.peg.1368

6. O-Phospho-4-hydroxy-L-threonine:2-oxoglutarate aminotransferase, EC 2.6.1.52
   2-Oxoglutarate + 4-(Phosphonooxy)-threonine <=> L-Glutamate + 2-Oxo-3-hydroxy-4-phosphobutanoate  (cytosol_0)
   Genes: fig|6666666.1104740.peg.154

7. Pyridoxal 5 phosphate synthase
   D-Ribulose5-phosphate + L-Glutamine + Glyceraldehyde3-phosphate => H+ + Pyridoxal phosphate + 3 H2O + L-Glutamate + Phosphate  (cytosol_0)
   Genes: unknown gene

Genes: fig|6666666.1104740.peg.468, fig|6666666.1104740.peg.552, fig|6666666.1104740.peg.1368, fig|6666666.1104740.peg.1366, fig|6666666.1104740.peg.154